One subsystem of Alcanivorax-pacificus (paromita98/RECONSTRUCTION-OF-GENOME-SCALE-METABOLIC-MODEL), a genome-scale metabolic model of Isoalcanivorax pacificus: 5 reactions.

1. alpha-D-Glucose 1-phosphate 1,6-phosphomutase, EC 5.4.2.2, 2.7.5.1
   Glucose-1-phosphate ⇌ D-glucose-6-phosphate  (cytosol)

2. D-Ribose 1,5-phosphomutase, EC 5.4.2.2, 2.7.5.1
   Ribose 1-phosphate ⇌ ribose-5-phosphate  (cytosol)

3. alpha-D-Hexose 1-phosphate 1,6-phosphomutase, EC 5.4.2.2, 2.7.5.1
   alpha-D-Hexose 1-phosphate ⇌ alpha-D-Hexose 6-phosphate  (cytosol)

4. alpha-D-glucose 1,6-phosphomutase, EC 5.4.2.2, 2.7.5.1
   Glucose-1-phosphate ⇌ beta-D-Glucose 6-phosphate  (cytosol)

5. D-Ribose 1,5-phosphomutase, EC 5.4.2.2, 2.7.5.1
   Ribose 1-phosphate ⇌ alpha-D-Ribose 5-phosphate  (cytosol)

Subsystem: starch degradation V